Vitamin B2 metabolism in Salmonella enterica subsp enterica serovar Enteritidis str SE15 1
Subsystem of AGORA2 Salmonella enterica subsp enterica serovar Enteritidis str SE15 1, a genome-scale metabolic model of Salmonella enterica subsp enterica serovar Enteritidis str SE15 1, version 2.01. It holds 15 reactions and 17 genes.

1. 3,4-Dihydroxy-2-butanone-4-phosphate synthase (DB4PS), EC 4.1.99.12
   D-ribulose 5-phosphate(2-) -> 3,4-dihydroxy-2-butanone 4-phosphate + Formate + proton  (cytosol)
   Genes: 925126.3.1500_6.peg
   MetaNetX MNXR26412

2. riboflavin synthase (RBFSa), EC 2.5.1.9
   4-(1-D-Ribitylamino)-5-aminouracil + 3,4-dihydroxy-2-butanone 4-phosphate -> 6,7-Dimethyl-8-(1-D-ribityl)lumazine + 2 Water + hydrogenphosphate  (cytosol)
   Genes: 925126.3.2443_8.peg
   MetaNetX MNXR82301

3. riboflavin synthase (RBFSb), EC 2.5.1.9
   2 6,7-Dimethyl-8-(1-D-ribityl)lumazine -> 4-(1-D-Ribitylamino)-5-aminouracil + Riboflavin  (cytosol)
   Genes: 925126.3.4216_10.peg
   MetaNetX MNXR84099

4. CTP:riboflavin 5-phosphotransferase (RBF5PT)
   CTP + Riboflavin <-> CDP + FMN + proton  (cytosol)
   Genes: WP_000706464.1

5. Acid Phosphatase (FMN) (ACP1_FMN_), EC 3.1.3.2
   FMN + Water -> hydrogenphosphate + Riboflavin  (cytosol)
   Genes: WP_000217902.1 or WP_000985570.1
   MetaNetX MNXR68280

6. Riboflavin Kinase (RBFK), EC 2.7.1.26
   ATP + Riboflavin -> ADP + FMN + proton  (cytosol)
   Genes: 925126.3.2281_19_17.peg
   KEGG R00549; MetaNetX MNXR103429

7. FMN Adenylyltransferase (FMNAT), EC 2.7.7.2
   ATP + FMN + proton -> Flavin adenine dinucleotide oxidized + Diphosphate  (cytosol)
   Genes: 925126.3.2281_19_17.peg
   Rhea 17240; KEGG R00161; MetaNetX MNXR95501

8. diaminohydroxyphosphoribosylaminopryrimidine deaminase (25drapp) (DHPPDA2), EC 3.5.4.26
   2,5-Diamino-6-(ribosylamino)-4-(3H)-pyrimidinone 5-phosphate + Water + proton -> 5-Amino-6-(5-phosphoribosylamino)uracil + Ammonium  (cytosol)
   Genes: 925126.3.2442_2_5.peg

9. 5-amino-6-(5-phosphoribosylamino)uracil reductase (APRAUR), EC 1.1.1.193
   5-Amino-6-(5-phosphoribosylamino)uracil + proton + Nicotinamide adenine dinucleotide phosphate - reduced -> 5-Amino-6-(5-phosphoribitylamino)uracil + Nicotinamide adenine dinucleotide phosphate  (cytosol)
   Genes: 925126.3.2442_2_5.peg
   MetaNetX MNXR745

10. pyrimidine phosphatase (PMDPHT), EC 3.1.3.-
   5-Amino-6-(5-phosphoribitylamino)uracil + Water -> 4-(1-D-Ribitylamino)-5-aminouracil + hydrogenphosphate  (cytosol)
   MetaNetX MNXR4352

11. Ferroxidase (FERO), EC 1.16.3.1
   4 Fe2+ + 4 proton + O2 -> 4 Fe3+ + 2 Water  (cytosol)
   Genes: SEEE151_RS38430
   MetaNetX MNXR2250

12. GTP cyclohydrolase II (GTPCII), EC 3.5.4.25
   GTP + 3 Water -> 2,5-Diamino-6-hydroxy-4-(5-phosphoribosylamino)-pyrimidine + Formate + 2 proton + Diphosphate  (cytosol)
   Genes: 925126.3.3432.peg
   MetaNetX MNXR2835

13. diaminohydroxyphosphoribosylaminopyrimidine deaminase (DHPPDA), EC 3.5.4.26
   2,5-Diamino-6-hydroxy-4-(5-phosphoribosylamino)-pyrimidine + Water + proton -> 5-Amino-6-(5-phosphoribosylamino)uracil + Ammonium  (cytosol)
   Genes: SEEE151_RS35355 and SEEE151_RS35355
   MetaNetX MNXR82287

14. GTP diphosphokinase (GTPDPK), EC 2.7.6.5
   ATP + GTP -> AMP + Guanosine 3-diphosphate 5-triphosphate + proton  (cytosol)
   Genes: SEEE151_RS32160 or SEEE151_RS37355
   MetaNetX MNXR69192

15. 5-Nucleotidase (dTMP) (NTD5_a), EC 3.1.3.35, 3.1.3.5, 3.1.3.89
   Water + NMN -> hydrogenphosphate + N-Ribosylnicotinamide  (cytosol)
   Genes: (SEEE151_RS34540 or SEEE151_RS35735 or SEEE151_RS27490) or SEEE151_RS44505
   MetaNetX MNXR15016

Genes: WP_000217902.1, WP_000985570.1, 925126.3.2442_2_5.peg, 925126.3.1500_6.peg, SEEE151_RS35355, SEEE151_RS38430, 925126.3.2281_19_17.peg, 925126.3.3432.peg, SEEE151_RS32160, SEEE151_RS37355, SEEE151_RS34540, SEEE151_RS35735, SEEE151_RS27490, SEEE151_RS44505, WP_000706464.1, 925126.3.2443_8.peg, 925126.3.4216_10.peg